GCF_002814255.1 (pascalaldo/bigg_models_data): Tyrosine, Tryptophan, and Phenylalanine Metabolism
Organism: an organism or community that the file does not name
18 reactions and 23 genes.
The model file names no subsystems; reactions are grouped by the subsystem or pathway that their identifiers have in BiGG, VMH, KEGG or MetaCyc, so a group may be only a fragment of its pathway.

- D-Erythrose 4-phosphate + H2O + Phosphoenolpyruvate -> 2-Dehydro-3-deoxy-D-arabino-heptonate 7-phosphate + Phosphate in the cytosol. 3-deoxy-D-arabino-heptulosonate 7-phosphate synthetase (EC 2.5.1.54), encoded by CLOINNGCF_002814255_03970.
- 2-Dehydro-3-deoxy-D-arabino-heptonate 7-phosphate -> 3-Dehydroquinate + Phosphate in the cytosol. 3-dehydroquinate synthase (EC 4.2.3.4), encoded by CLOINNGCF_002814255_14965.
- 3-Dehydroquinate -> 3-Dehydroshikimate + H2O in the cytosol. 3-dehydroquinate dehydratase, irreversible (EC 4.2.1.10), encoded by CLOINNGCF_002814255_04015 or CLOINNGCF_002814255_06010 or CLOINNGCF_002814255_13340.
- 3-Dehydroshikimate + H+ + Nicotinamide adenine dinucleotide phosphate - reduced <-> Nicotinamide adenine dinucleotide phosphate + Shikimate in the cytosol. Shikimate dehydrogenase (EC 1.1.1.25, 1.1.1.282), encoded by CLOINNGCF_002814255_03975 or CLOINNGCF_002814255_03990.
- 2-Oxoglutarate + L-Phenylalanine <-> L-Glutamate + Phenylpyruvate in the cytosol. Phenylalanine transaminase (EC 2.6.1.1, 2.6.1.5, 2.6.1.57, 2.6.1.9), encoded by CLOINNGCF_002814255_02900 or CLOINNGCF_002814255_16410 or CLOINNGCF_002814255_20255 or CLOINNGCF_002814255_20265.
- 2-Oxoglutarate + L-Tyrosine <-> 3-(4-Hydroxyphenyl)pyruvate + L-Glutamate in the cytosol. Tyrosine transaminase (EC 2.6.1.1, 2.6.1.5, 2.6.1.57, 2.6.1.9), encoded by CLOINNGCF_002814255_02900 or CLOINNGCF_002814255_16410 or CLOINNGCF_002814255_20255 or CLOINNGCF_002814255_20265.
- Phosphoenolpyruvate + Shikimate 5-phosphate <-> 5-O-(1-Carboxyvinyl)-3-phosphoshikimate + Phosphate in the cytosol. 3-phosphoshikimate 1-carboxyvinyltransferase (EC 2.5.1.19), encoded by CLOINNGCF_002814255_14950.
- 5-O-(1-Carboxyvinyl)-3-phosphoshikimate -> Chorismate + Phosphate in the cytosol. Chorismate synthase (EC 4.2.3.5), encoded by CLOINNGCF_002814255_14960.
- Chorismate + L-Glutamine -> Anthranilate + L-Glutamate + H+ + Pyruvate in the cytosol. Anthranilate synthase (EC 4.1.3.27), encoded by CLOINNGCF_002814255_11490 or (CLOINNGCF_002814255_11485 and CLOINNGCF_002814255_11490).
- Anthranilate + 5-Phospho-alpha-D-ribose 1-diphosphate -> Diphosphate + N-(5-Phospho-D-ribosyl)anthranilate in the cytosol. Anthranilate phosphoribosyltransferase (EC 2.4.2.18), encoded by CLOINNGCF_002814255_11490 or CLOINNGCF_002814255_11495.
- N-(5-Phospho-D-ribosyl)anthranilate -> 1-(2-Carboxyphenylamino)-1-deoxy-D-ribulose 5-phosphate in the cytosol. Phosphoribosylanthranilate isomerase (irreversible) (EC 5.3.1.24), encoded by CLOINNGCF_002814255_11505.
- 1-(2-Carboxyphenylamino)-1-deoxy-D-ribulose 5-phosphate + H+ -> C'-(3-Indolyl)-glycerol 3-phosphate + CO2 + H2O in the cytosol. Indole-3-glycerol-phosphate synthase (EC 4.1.1.48), encoded by CLOINNGCF_002814255_11500.
- C'-(3-Indolyl)-glycerol 3-phosphate + L-Serine -> Glyceraldehyde 3-phosphate + H2O + L-Tryptophan in the cytosol. Tryptophan synthase (indoleglycerol phosphate) (EC 4.2.1.20), encoded by CLOINNGCF_002814255_11510 or (CLOINNGCF_002814255_11510 and CLOINNGCF_002814255_11515).
- C'-(3-Indolyl)-glycerol 3-phosphate -> Glyceraldehyde 3-phosphate + Indole in the cytosol. Tryptophan synthase (indoleglycerol phosphate) (EC 4.1.2.8, 4.2.1.20), encoded by CLOINNGCF_002814255_11510 or CLOINNGCF_002814255_11515.
- Indole + L-Serine -> H2O + L-Tryptophan in the cytosol. Tryptophan synthase (indole) (EC 4.2.1.122, 4.2.1.20), encoded by CLOINNGCF_002814255_11510.
- Chorismate -> Prephenate in the cytosol. Chorismate mutase (EC 5.4.99.5), encoded by CLOINNGCF_002814255_03970 or CLOINNGCF_002814255_10255 or CLOINNGCF_002814255_14970.
- Nicotinamide adenine dinucleotide + Prephenate -> 3-(4-Hydroxyphenyl)pyruvate + CO2 + Nicotinamide adenine dinucleotide - reduced in the cytosol. Prephenate dehydrogenase (EC 1.3.1.12), encoded by CLOINNGCF_002814255_14945.
- H+ + Prephenate -> CO2 + H2O + Phenylpyruvate in the cytosol. Prephenate dehydratase (EC 4.2.1.51, 4.2.1.91), encoded by CLOINNGCF_002814255_14970.

Genes: CLOINNGCF_002814255_11490, CLOINNGCF_002814255_11495, CLOINNGCF_002814255_11485, CLOINNGCF_002814255_03970, CLOINNGCF_002814255_10255, CLOINNGCF_002814255_14970, CLOINNGCF_002814255_14960, CLOINNGCF_002814255_14965, CLOINNGCF_002814255_04015, CLOINNGCF_002814255_06010, CLOINNGCF_002814255_13340, CLOINNGCF_002814255_11500, CLOINNGCF_002814255_02900, CLOINNGCF_002814255_16410, CLOINNGCF_002814255_20255, CLOINNGCF_002814255_20265, CLOINNGCF_002814255_14945, CLOINNGCF_002814255_11505, CLOINNGCF_002814255_14950, CLOINNGCF_002814255_03975, CLOINNGCF_002814255_03990, CLOINNGCF_002814255_11510, CLOINNGCF_002814255_11515